One subsystem of Vculicisfloridensis (maureencarey/paradigm), a genome-scale metabolic model of an organism or community that the file does not name: 3 reactions and 2 genes.
The model file names no subsystems; reactions are grouped by the subsystem or pathway that their identifiers have in BiGG, VMH, KEGG or MetaCyc, so a group may be only a fragment of its pathway.

reaction | equation | compartment | EC | gene rule | PMID
Farnesyltranstransferase | Farnesyl diphosphate + Isopentenyl diphosphate => Geranylgeranyl diphosphate + Diphosphate | cytoplasm | 2.5.1.29 | VCUG_01774-t26_1-p1 | -
5alpha-cholest-7-en-3beta-ol delta7-delta8-isomerase | 5alpha-cholest-8-en-3beta-ol => 5alpha-Cholest-7-en-3beta-ol | cytoplasm | 5.3.3.5 | VCUG_00055-t26_1-p1 | -
Delta8,24-cholestadien-3beta-ol delta7-delta8-isomerase | Zymosterol => 5alpha-Cholesta-7,24-dien-3beta-ol | cytoplasm | 5.3.3.5 | VCUG_00055-t26_1-p1 | -

Subsystem: Cholesterol metabolism